Exchange in an organism or community that the file does not name
Subsystem of iSF_1195 (pascalaldo/bigg_models_data), a genome-scale metabolic model of an organism or community that the file does not name. It holds 54 reactions and 6 genes.

- O-Acetyl-L-serine + Thiosulfate -> Acetate + S-Sulfo-L-cysteine in the cytosol. O-acetyl-L-serine sulfhydrylase (EC 2.5.1.47), encoded by SF2476.
- Hydrogen peroxide + 2 Reduced glutathione -> Oxidized glutathione + 2 H2O in the cytosol. glutathione peroxidase, encoded by SF1521.
- 2-Hydroxyhepta-2-4-dienedioate <-> 2-Oxohept-3-ene-1,7-dioate in the cytosol. 2-hydroxyhepta-2,4-diene-1,7-dioate isomerase, encoded by SF4384.
- Agmatine [periplasm] + Putrescine [cytosol] <-> Putrescine [periplasm] + Agmatine [cytosol]. agmatine/putrescine antiporter (periplasm), encoded by SF0482.
- 2 GTP -> cdigmp + 2 Diphosphate in the cytosol. diguanylate cyclase, encoded by SF1585 or SF1584.
- Iron -> fe_e in the extracellular space. fe[e] Exchange, no gene assigned.
Boundary reactions, extracellular space, leaves the system: Ferrioxamine-B-fe; 4-Hydroxyphenylacetate; 4-Aminobenzoate; cis-Aconitate; Ferrioxamine-B; tricarballylate; Trithionate; 4-Hydroxy-L-threonine; Ferrioxamine-E-fe; Ferrioxamine-E; L-Cystine; 2-3-dihydroxybenzoylserine trimer; Tetrathionate; Salmochelin-S4; Oxaloacetate; Salmochelin-S2-Fe-III; 2-3-dihydroxybenzoylserine trimer-Fe-III; 2-Deoxy-D-ribose; Salmochelin-S4-Fe-III; D-Glycerate-2-phosphate; Formamide; Membrane LPS mixture; Salmochelin-SX; 2-Aminoethylphosphonate; Isocitrate; Phosphoenolpyruvate; 1-deoxy-D-xylulose; O-antigen-x20-core-oligosaccharide-lipid-A; residual-atoms-of-reaction-DMBZIDSYN; Undecaprenyl diphosphate galactose-rhamnose-mannose-abequose-acetyl; Salmochelin-S2; N-Ribosylnicotinamide; Aminoimidazole-riboside; 3-Phospho-D-glycerate; Ferrioxamine-G-fe; Undecaprenyl diphosphate galactose-rhamnose-mannose-abequose; D-Tagatose; L-gulonate; Ferrioxamine-G; Diacetyl; (R,R)-2,3-Butanediol; Ribitol; cellobiose; Benzoate; 1,3-Propanediol; D-Arabitol; KO-KDO-LIPID A.
Boundary reactions, extracellular space, closed by default: Chitobiose.

Genes: SF2476, SF1521, SF4384, SF0482, SF1585, SF1584